490.6 (emmamglass/PATHGENN): One carbon pool by folate
Organism: Neisseria sicca
15 reactions and 14 genes.
The model file names no subsystems; reactions are grouped by the subsystem or pathway that their identifiers have in BiGG, VMH, KEGG or MetaCyc, so a group may be only a fragment of its pathway.
Identifiers like mym:A176_000558 are KEGG genes, often of other species, which seem to stand in for this genome's matching genes.

reaction | equation | compartment | EC | gene rule | PMID
RXN-6321 | 5-Formyltetrahydrofolate + H+ → H2O + 5-10-Methenyltetrahydrofolate | cytosol | 2.1.2.10 | mym:A176_000558 or nsi:A6J88_06460 | -
Methenyltetrahydrofolate Cyclohydrolase | H+ + 10-Formyltetrahydrofolate ⇌ 5-10-Methenyltetrahydrofolate + H2O | cytosol | 3.5.4.9 | nsi:A6J88_01395 | -
Methylenetetrahydrofolate Dehydrogenase (Nadp+) | NADPH + 5-10-Methenyltetrahydrofolate ⇌ 5-10-Methylenetetrahydrofolate + NADP | cytosol | 1.5.1.5 | nsi:A6J88_01395 | -
5-Methyltetrahydrofolate:Nad+ Oxidoreductase | NADH + H+ + 5-10-Methylenetetrahydrofolate ⇌ NAD + 5-Methyltetrahydrofolate | cytosol | 1.5.1.20 | nsi:A6J88_08300 | -
5,10-methylenetetrahydrofolate reductase (FADH)-(NADP) | NADPH + H+ + 5-10-Methylenetetrahydrofolate ⇌ NADP + 5-Methyltetrahydrofolate | cytosol | 1.5.1.20 | nsi:A6J88_08300 | -
N2-Formyl-N1-(5-phospho-D-ribosyl)glycinamide formyltransferase | 2 H+ + Tetrahydrofolate + N-Formyl-GAR ⇌ H2O + 5-10-Methenyltetrahydrofolate + GAR | cytosol | 2.1.2.2 | nsi:A6J88_11675 | -
5-Formyltetrahydrofolate Cyclo-Ligase | ATP + 5-Formyltetrahydrofolate → ADP + Phosphate + 5-10-Methenyltetrahydrofolate | cytosol | 6.3.3.2 | nsi:A6J88_04325 or lpil:LIP_0154 | -
10-Formyltetrahydrofolate:L-methionyl-tRNA N-formyltransferase | 10-Formyltetrahydrofolate + L-Methionyl-tRNA ⇌ N-Formylmethionyl-tRNA + H+ + Tetrahydrofolate | cytosol | 2.1.2.9 | nsi:A6J88_04740 or nsi:A6J88_03995 or srb:P148_SR1C001G0826 or exm:U719_10860 | -
Formate--Tetrahydrofolate Ligase | ATP + Formate + Tetrahydrofolate ⇌ ADP + Phosphate + 10-Formyltetrahydrofolate | cytosol | 6.3.4.3 | nsi:A6J88_00865 | -
5,6,7,8-Tetrahydrofolate:Nadp+ Oxidoreductase | Folate + 2 NADPH + 2 H+ ⇌ 2 NADP + Tetrahydrofolate | cytosol | 1.5.1.3 | nsi:A6J88_03480 or this:HZT40_08735 | -
5,6,7,8-tetrahydrofolate:NADP+ oxidoreductase | NADP + Tetrahydrofolate ⇌ NADPH + H+ + Dihydrofolate | cytosol | 1.5.1.3 | nsi:A6J88_03480 or this:HZT40_08735 | -
Dihydrofolate:NAD+ oxidoreductase | NAD + Dihydrofolate ⇌ NADH + H+ + Folate | cytosol | 1.5.1.3 | nsi:A6J88_03480 or this:HZT40_08735 | -
5,6,7,8-Tetrahydrofolate:NAD+ oxidoreductase | 2 NAD + Tetrahydrofolate ⇌ 2 NADH + 2 H+ + Folate | cytosol | 1.5.1.3 | nsi:A6J88_03480 or this:HZT40_08735 | -
Dihydrofolate:NADP+ oxidoreductase | NADP + Dihydrofolate ⇌ NADPH + H+ + Folate | cytosol | 1.5.1.3 | nsi:A6J88_03480 or this:HZT40_08735 | -
5,6,7,8-Tetrahydrofolate:NAD+ oxidoreductase | NADH + H+ + Dihydrofolate ⇌ NAD + Tetrahydrofolate | cytosol | 1.5.1.3 | nsi:A6J88_03480 or this:HZT40_08735 | -